AGORA2 Escherichia coli 2872000: Pentose phosphate pathway
Organism: Escherichia coli 2872000
33 reactions and 46 genes.

- 5-Dehydro-D-gluconate + H+ + NADPH <=> D-gluconate + NADP+ in the cytosol. 5-dehydro-D-gluconate reductase (EC 1.1.1.69), no gene assigned.
- D-gluconate => 2-Dehydro-3-deoxy-D-gluconate + H2O in the cytosol. Gluconate dehydratase (EC 4.2.1.39), encoded by WP_001273790.1.
- ATP + D-gluconate => 6-Phospho-D-gluconate + ADP + H+ in the cytosol. gluconokinase (EC 2.7.1.12), encoded by (EC2872000_RS20200 or WP_000108330.1) or (WP_000108330.1 or EC2872000_RS20200).
- 6-Phospho-D-gluconate => 2-Dehydro-3-deoxy-D-gluconate 6-phosphate + H2O in the cytosol. 6-phosphogluconate dehydratase (EC 4.2.1.12), encoded by 1116033.3.2133_2.peg.
- 2-Dehydro-3-deoxy-D-gluconate 6-phosphate => Glyceraldehyde 3-phosphate + Pyruvate in the cytosol. 2-dehydro-3-deoxy-phosphogluconate aldolase (EC 4.1.2.14), no gene assigned.
- 2-deoxy-D-ribose 5-phosphate(2-) <=> Acetaldehyde + Glyceraldehyde 3-phosphate in the cytosol. 2-Deoxy-D-ribose-5-phosphate acetaldehyde-lyase (EC 4.1.2.4), encoded by EC2872000_RS25345.
- Glyceraldehyde 3-phosphate + Sedoheptulose 7-phosphate <=> D-Erythrose 4-phosphate + D-Fructose 6-phosphate in the cytosol. Transaldolase (EC 2.2.1.2), encoded by 1116033.3.2850_41.peg or 1116033.3.5055_41.peg or 1116033.3.930_41.peg.
- Sedoheptulose 1,7-bisphosphate <=> Dihydroxyacetone phosphate + D-Erythrose 4-phosphate in the cytosol. Sedoheptulose 1,7-bisphosphate D-glyceraldehyde-3-phosphate-lyase (EC 4.1.2.13), encoded by EC2872000_RS16970 or EC2872000_RS12260 or WP_000440781.1.
- D-Erythrose 4-phosphate + D-xylulose 5-phosphate(2-) <=> D-Fructose 6-phosphate + Glyceraldehyde 3-phosphate in the cytosol. Transketolase (EC 2.2.1.1), encoded by 1116033.3.2851_42.peg or 1116033.3.3366_42.peg.
- H+ + Thiamine diphosphate + D-xylulose 5-phosphate(2-) <=> alpha,beta-Dihydroxyethyl-ThDP + Glyceraldehyde 3-phosphate in the cytosol. D-xylulose-5-phosphate:thiamin diphosphate glycolaldehydetransferase, encoded by WP_001704841.1.
- alpha-D-Ribose 5-phosphate + D-xylulose 5-phosphate(2-) <=> Glyceraldehyde 3-phosphate + Sedoheptulose 7-phosphate in the cytosol. Transketolase (EC 2.2.1.1), encoded by 1116033.3.2851_42.peg or 1116033.3.3366_42.peg.
- ATP + Sedoheptulose 7-phosphate => ADP + H+ + Sedoheptulose 1,7-bisphosphate in the cytosol. ATPSedoheptulose 7-phosphate 1-phosphotransferase (EC 2.7.1.11), encoded by EC2872000_RS22690.
- 6-Phospho-D-gluconate + NADP+ => CO2 + NADPH + D-ribulose 5-phosphate(2-) in the cytosol. Phosphogluconate Dehydrogenase (EC 1.1.1.351, 1.1.1.44), encoded by 1116033.3.2321_18.peg.
- D-ribulose 5-phosphate(2-) <=> D-xylulose 5-phosphate(2-) in the cytosol. Ribulose 5-Phosphate 3-Epimerase (EC 5.1.3.1), encoded by WP_000816280.1 or EC2872000_RS19950.
- alpha-D-Ribose 5-phosphate <=> D-ribulose 5-phosphate(2-) in the cytosol. Ribose-5-Phosphate Isomerase (EC 5.3.1.6), no gene assigned.
- ATP + 2-deoxy-D-ribose => 2-deoxy-D-ribose 5-phosphate(2-) + ADP + H+ in the cytosol. Deoxyribokinase (EC 2.7.1.15), encoded by EC2872000_RS24555 or WP_001705639.1 or WP_001300603.1 or EC2872000_RS21885 or WP_000621647.1.
- 2-Deoxy-D-ribose 1-phosphate <=> 2-deoxy-D-ribose 5-phosphate(2-) in the cytosol. 2-Deoxy-D-Ribose 1-Phosphate 1, 5-Phosphomutase Ec:5.4.2.7, encoded by (WP_000090611.1 or EC2872000_RS25355 or WP_000816471.1) or EC2872000_RS23880.
- beta-D-glucose 6-phosphate + NADP+ <=> 6-phospho-D-glucono-1,5-lactone + H+ + NADPH in the cytosol. beta-D-Glucose-6-phosphateNADP+ 1-oxoreductase (EC 1.1.1.49), encoded by 1116033.3.2134_46.peg.
- 6-phospho-D-glucono-1,5-lactone + H2O => 6-Phospho-D-gluconate + H+ in the cytosol. 6-Phosphogluconolactonase (EC 3.1.1.31), encoded by 1116033.3.849_32.peg.
- D-Glucose 6-phosphate + NADP+ => 6-phospho-D-glucono-1,5-lactone + H+ + NADPH in the cytosol. glucose 6-phosphate dehydrogenase, encoded by 1116033.3.2134_46.peg.
- D-glucose [periplasm] + H2O [periplasm] + Ubiquinone-8 [cytosol] => D-gluconate [periplasm] + H+ [periplasm] + Ubiquinol-8 [cytosol]. Glucose dehydrogenase (ubiquinone-8 as acceptor), periplasmatic, no gene assigned.
- D-glucose + Ubiquinone-8 => Gluconolactone + Ubiquinol-8 in the cytosol. D-glucose:ubiquinone oxidoreductase, encoded by WP_001393627.1.
- beta D-glucose + Menaquinone 8 <=> Gluconolactone + Menaquinol 8 in the cytosol. beta-D-Glucose:quinone 1-oxoreductase (menaquinone), encoded by 1116033.3.112_17.peg.
- beta D-glucose + Ubiquinone-8 => Gluconolactone + Ubiquinol-8 in the cytosol. beta-D-Glucose:quinone 1-oxoreductase (ubiquinone), irreversible, encoded by 1116033.3.112_17.peg.
- Sedoheptulose + ATP <=> Sedoheptulose 1-phosphate + ADP + H+ in the cytosol. ATP:Sedoheptulose 1-Phosphotransferase (EC 2.7.1.3), encoded by EC2872000_RS26535.
- 5-Dehydro-D-gluconate + H+ + NADH <=> L-Idonate + NAD+ in the cytosol. L-idonate 5-dehydrogenase (EC 1.1.1.264), encoded by WP_000106034.1 or WP_000106034.1.
- 5-Dehydro-D-gluconate + H+ + NADPH => L-Idonate + NADP+ in the cytosol. L-indonate 5-dehydrogenase (NADP) (EC 1.1.1.264), encoded by WP_000106034.1 or WP_000106034.1.
- alpha-D-Ribose 1-phosphate <=> alpha-D-Ribose 5-phosphate in the cytosol. Phosphopentomutase (EC 5.4.2.-, 5.4.2.2, 5.4.2.7), encoded by (EC2872000_RS25355 or WP_000090611.1 or WP_000816471.1) or (WP_000775794.1 or EC2872000_RS08020) or EC2872000_RS23880.
- ATP + alpha-D-Ribose 5-phosphate <=> AMP + H+ + 5-Phospho-alpha-D-ribose 1-diphosphate in the cytosol. Phosphoribosylpyrophosphate Synthetase (EC 2.7.6.1), encoded by (WP_001298109.1 or EC2872000_RS07430) or WP_001705357.1.
- ATP + D-ribose => ADP + H+ + alpha-D-Ribose 5-phosphate in the cytosol. Ribokinase (EC 2.7.1.15), encoded by WP_001705639.1 or EC2872000_RS24555 or WP_000621647.1 or EC2872000_RS21885 or WP_001300603.1.
- ATP + D-ribulose => ADP + H+ + D-ribulose 5-phosphate(2-) in the cytosol. D-Ribulokinase (EC 2.7.1.47), encoded by (WP_000156561.1 or WP_000951769.1 or EC2872000_RS00260) or EC2872000_RS12250 or (WP_001195568.1 or EC2872000_RS12570).
- ATP + L-Ribulose => ADP + H+ + L-Ribulose 5-phosphate in the cytosol. L-ribulokinase (L-ribulose) (EC 2.7.1.16), encoded by WP_000156561.1 or WP_000951769.1 or EC2872000_RS00260.
- ATP + D-xylulose => ADP + H+ + D-xylulose 5-phosphate(2-) in the cytosol. Xylulokinase (EC 2.7.1.17), encoded by EC2872000_RS20875 or EC2872000_RS12225.